# Novobiocin biosynthesis - Klebsiella pneumoniae CG43
KEGG pathway kpi00401
Organism: Klebsiella pneumoniae CG43 (Prokaryotes > Bacteria > Enterobacteria > Klebsiella)
Projected from a reference pathway through KEGG orthologs, so not all of it need apply to this organism.
Class: Metabolism > Biosynthesis of other secondary metabolites

Reactions:
* L-Tyrosine <=> 3-(4-Hydroxyphenyl)pyruvate. L-Tyrosine + 2-Oxoglutarate <=> 3-(4-Hydroxyphenyl)pyruvate + L-Glutamate (R00734, EC 2.6.1.1, 2.6.1.57, 2.6.1.9). Catalysed by aspartate aminotransferase: D364_05000; histidinol-phosphate aminotransferase: D364_12650; aromatic-amino-acid transaminase: D364_07050, D364_22615.
* Prephenate => 3-(4-Hydroxyphenyl)pyruvate. Prephenate + NAD+ <=> 3-(4-Hydroxyphenyl)pyruvate + CO2 + NADH + H+ (R01728, EC 1.3.1.12). Catalysed by chorismate mutase / prephenate dehydrogenase: tyrA (D364_15000).
